Cyanoamino acid metabolism in Leptospirillum ferrooxidans (strain C2-3)
Subsystem of Path2Models BMID000000140604, a genome-scale metabolic model of Leptospirillum ferrooxidans (strain C2-3). It holds 1 reaction and 2 genes.
The model assigns no subsystems; reactions are grouped by the KEGG pathway of their KEGG reaction, so a group may be only a fragment of its pathway. Arrows are two-way because the pipeline did not curate directions.

reaction | equation | compartment | EC | gene rule | PMID
5,10-Methylenetetrahydrofolate:glycine hydroxymethyltransferase | (6R)-5,10-methylenetetrahydrofolate + H2O + glycine ⇌ L-serine + (6S)-5,6,7,8-tetrahydrofolate | intracellular | 2.1.2.1 | LFE_2135 or LFE_0254 | -

Genes: LFE_2135, LFE_0254